One subsystem of Pantoea.dispersa_20_model (LanCong07/maize), a genome-scale metabolic model of Pantoea dispersa: 6 reactions and 2 genes.
The model file names no subsystems; reactions are grouped by the subsystem or pathway that their identifiers have in BiGG, VMH, KEGG or MetaCyc, so a group may be only a fragment of its pathway.

reaction | equation | compartment | EC | gene rule | PMID
Carbamoyl-phosphate synthase (glutamine-hydrolysing) | 2 ATP + L-Glutamine + H2O + Bicarbonate -> 2 ADP + Carbamoyl phosphate + L-Glutamate + 2 H+ + Phosphate | cytosol | 6.3.5.5 | bin2_fa_14 | -
Ornithine carbamoyltransferase | Carbamoyl phosphate + Ornithine <-> L-Citrulline + H+ + Phosphate | cytosol | 2.1.3.3 | - | -
Ornithine cyclodeaminase | Ornithine <-> Ammonium + L-Proline | cytosol | 4.3.1.12 | - | -
Proline dehydrogenase | FAD + L-Proline -> 1-Pyrroline-5-carboxylate + FADH2 + H+ | cytosol | 1.5.-.-, 1.5.99.8 | bin2_fa_11 | -
1-pyrroline-5-carboxylate dehydrogenase | 1-Pyrroline-5-carboxylate + 2 H2O + NAD+ -> L-Glutamate + H+ + NADH | cytosol | 1.2.1.88, 1.5.1.12 | bin2_fa_11 | -
Proline dehydrogenase (q8) | L-Proline + Ubiquinone-8 -> 1-Pyrroline-5-carboxylate + H+ + Ubiquinol-8 | cytosol | - | bin2_fa_11 | -

Genes: bin2_fa_14, bin2_fa_11

Subsystem: Arginine and proline metabolism